Propanoate metabolism - Campylobacter fetus subsp. testudinum pet-3
KEGG pathway cfp00640
Organism: Campylobacter fetus subsp. testudinum pet-3 (Prokaryotes > Bacteria > Campylobacterota > Campylobacter)
Derived from the reference map by orthology, which does not show that the pathway is active here.
Class: Metabolism > Carbohydrate metabolism

[Reactions]
- (Z)-But-2-ene-1,2,3-tricarboxylate <=> (2S,3R)-3-Hydroxybutane-1,2,3-tricarboxylate. (2S,3R)-3-Hydroxybutane-1,2,3-tricarboxylate <=> (Z)-But-2-ene-1,2,3-tricarboxylate + H2O (R04425, EC 4.2.1.99). Catalysed by aconitate hydratase 2 / 2-methylisocitrate dehydratase: CR44_04965.
- Propanoyl phosphate <=> Propanoyl-CoA. Propanoyl-CoA + Orthophosphate <=> Propanoyl phosphate + CoA (R00921, EC 2.3.1.8). Catalysed by phosphate acetyltransferase: CR44_04105.
- Propanoate <=> Propanoyl phosphate. ATP + Propanoate <=> ADP + Propanoyl phosphate (R01353, EC 2.7.2.1). Catalysed by acetate kinase: CR44_04100.
- Acetyl-CoA => Malonyl-CoA. ATP + Acetyl-CoA + HCO3- <=> ADP + Orthophosphate + Malonyl-CoA (R00742, EC 6.4.1.2). Catalysed by acetyl-CoA carboxylase, biotin carboxylase subunit: CR44_07715; acetyl-CoA carboxylase carboxyl transferase subunit alpha: CR44_06720; acetyl-CoA carboxylase carboxyl transferase subunit beta: CR44_01300; acetyl-CoA carboxylase biotin carboxyl carrier protein: CR44_07720.
- Succinate <=> Succinyl-CoA. ATP + Succinate + CoA <=> ADP + Orthophosphate + Succinyl-CoA (R00405, EC 6.2.1.5). Catalysed by succinyl-CoA synthetase alpha subunit: CR44_04590; succinyl-CoA synthetase beta subunit: sucC (CR44_04595).
- Methylglyoxal => Hydroxyacetone. Methylglyoxal + NADPH + H+ <=> Hydroxyacetone + NADP+ (R02528, EC 1.1.1.-). Catalysed by NADP-dependent alcohol dehydrogenase: CR44_01160.
